A KEGG organism pathway
Organism: Lacticaseibacillus rhamnosus LOCK900 (Prokaryotes > Bacteria > Bacilli > Lacticaseibacillus)
The steps and any description are KEGG's general ones. This genome's genes are matched to them by orthology.

[Genes]
* LOCK900_2510: Transcription-repair coupling factor [K03723; EC 5.6.2.4]
* LOCK900_0888: Excinuclease ABC subunit A [K03701]
* LOCK900_2623: Excinuclease ABC subunit [K03701]
* LOCK900_0886: Excinuclease ABC subunit B [K03702]
* LOCK900_1328: Excinuclease ABC subunit C [K03703]
* LOCK900_0987: ATP-dependent DNA helicase UvrD/PcrA [K03657; EC 5.6.2.4]
* LOCK900_1921: DNA helicase [K03657; EC 5.6.2.4]
* LOCK900_1700: DNA polymerase I [K02335; EC 2.7.7.7]
* LOCK900_0988: DNA ligase [K01972; EC 6.5.1.2]
* LOCK900_0308: DinG family ATP-dependent helicase [K10844; EC 5.6.2.3]

Name of this pathway: Nucleotide excision repair - Lacticaseibacillus rhamnosus LOCK900
KEGG pathway lro03420
Class: Genetic Information Processing > Replication and repair
